A KEGG organism pathway
Organism: Francisella tularensis subsp. novicida DPG 3A-IS (Prokaryotes > Bacteria > other Gammaproteobacteria > Francisella)
The steps and any description are KEGG's general ones. This genome's genes are matched to them by orthology.

## Reaction sequence 1 (genes listed for only part of it)
1) Pyruvate => (R)-2-Methylmalate. Reaction R07399. No gene is listed for this step.
2) (R)-2-Methylmalate <=> 2-Methylmaleate. (R)-2-Methylmalate <=> 2-Methylmaleate + H2O (R03896, EC 4.2.1.35). Catalysed by 3-isopropylmalate/(R)-2-methylmalate dehydratase large subunit: leuC (CH70_69); 3-isopropylmalate/(R)-2-methylmalate dehydratase small subunit: leuD (CH70_70).
3) 2-Methylmaleate <=> D-erythro-3-Methylmalate. 2-Methylmaleate + H2O <=> D-erythro-3-Methylmalate (R03898, EC 4.2.1.35). Catalysed by 3-isopropylmalate/(R)-2-methylmalate dehydratase large subunit: leuC; 3-isopropylmalate/(R)-2-methylmalate dehydratase small subunit: leuD.
4) D-erythro-3-Methylmalate <=> 2-Oxobutanoate. 2-Oxobutanoate + CO2 + NADH + H+ <=> D-erythro-3-Methylmalate + NAD+ (R00994, EC 1.1.1.85). Catalysed by 3-isopropylmalate dehydrogenase: leuB (CH70_71).

## Further reactions
Pyruvate => (S)-2-Acetolactate. (S)-2-Acetolactate + CO2 <=> 2 Pyruvate (R00226, EC 2.2.1.6). Catalysed by acetolactate synthase I/II/III large subunit: ilvB (CH70_901); acetolactate synthase I/III small subunit: CH70_902.
Itaconate <=> Itaconyl-CoA. ATP + Itaconate + CoA <=> ADP + Orthophosphate + Itaconyl-CoA (R02404, EC 6.2.1.5). Catalysed by succinyl-CoA synthetase alpha subunit: sucD (CH70_1465); succinyl-CoA synthetase beta subunit: sucC (CH70_1464).

Name of this pathway: C5-Branched dibasic acid metabolism - Francisella tularensis subsp. novicida DPG 3A-IS
KEGG pathway fty00660
Class: Metabolism > Carbohydrate metabolism
